Alanine and Aspartate Metabolism in Pseudomonas aeruginosa
Subsystem of Pseudomonas aeruginosa NCGM2 S1 (Bhagyasri20/ScRNA_seq), a genome-scale metabolic model of Pseudomonas aeruginosa. It holds 10 reactions and 28 genes.
The model file names no subsystems; reactions are grouped by the subsystem or pathway that their identifiers have in BiGG, VMH, KEGG or MetaCyc, so a group may be only a fragment of its pathway.

- 2-Oxoglutarate + L-alanine <-> L-glutamate + Pyruvate in the cytosol. L-Alanine Transaminase (EC 2.6.1.2), encoded by 1089456.3.3917.peg. Rhea 19453, 19454; KEGG R00258; MetaNetX MNXR95698.
- 2-Oxoglutarate + L-aspartate <-> L-glutamate + Oxaloacetate in the cytosol. Aspartate Transaminase (EC 2.6.1.1), encoded by 1089456.3.347.peg or 1089456.3.5311.peg or 1089456.3.5347.peg or 1089456.3.545.peg or 1089456.3.6022.peg. Rhea 21824, 21825; KEGG R00355; MetaNetX MNXR192556.
- 2-methyl-3-oxopropanoate + L-alanine <-> (S)-3-aminoisobutyric acid + Pyruvate in the cytosol. Ala-L[c]:3-oxopropanoate aminotransferase, encoded by 1089456.5.peg.139 or 1089456.5.peg.728 or 1089456.5.peg.6061 or 1089456.5.peg.230 or 1089456.5.peg.315. MetaNetX MNXR134416.
- L-alanine <-> D-alanine in the cytosol. Alanine Racemase (EC 5.1.1.1), encoded by 1089456.3.593.peg or 1089456.3.6041.peg. Rhea 20249, 20250; KEGG R00401; MetaNetX MNXR95693.
- D-alanine + FAD + H2O + H+ -> FADH2 + Ammonium + Pyruvate in the cytosol. D-Amino acid dehydrogenase (EC 1.4.99.1), encoded by 1089456.5.peg.3697 or 1089456.5.peg.430 or 1089456.5.peg.6051. MetaNetX MNXR153298.
- 2 D-alanine + ATP-energy -> ADP + D-Alanyl-D-alanine + H+ + phosphate in the cytosol. D-alanine--D-alanine ligase (EC 6.3.2.4), encoded by 1089456.5.peg.1185 or 1089456.5.peg.5387. Rhea 11224, 11225; KEGG R01150; MetaNetX MNXR190644.
- L-aspartate + ATP-energy + L-glutamine + H2O -> AMP + L-asparagine + L-glutamate + H+ + Diphosphate in the cytosol. Asparagine Synthase (Glutamine-Hydrolysing) (EC 6.3.5.4), encoded by 1089456.3.2067_11.peg or 1089456.3.3038_11.peg or 1089456.3.4569_11.peg or 1089456.3.55_11.peg. Rhea 12228, 12229; KEGG R00578; MetaNetX MNXR153021.
- L-asparagine + H2O -> L-aspartate + Ammonium in the cytosol. L-Asparagine Amidohydrolase / Cyanoamino Acid Metabolism / Nitrogen Metabolism Ec:3.5.1.1 Ec:3.5.1.38, encoded by 1089456.3.2203_15.peg or 1089456.3.3237_16.peg. Rhea 21016, 21017; KEGG R00485; MetaNetX MNXR192440.
- L-aspartate -> Fumarate + Ammonium in the cytosol. L-aspartase (EC 4.3.1.1), encoded by 1089456.5.peg.1669 or 1089456.5.peg.2359 or 1089456.5.peg.6181. Rhea 16601, 16602; KEGG R00490; MetaNetX MNXR96099.
- L-aspartate + H2O + O2 -> Hydrogen peroxide + Ammonium + Oxaloacetate in the cytosol. L-aspartate oxidase (EC 1.4.3.16, 1.4.3.2), encoded by 1089456.5.peg.1476. Rhea 19025, 19026; KEGG R00357; MetaNetX MNXR154806.